AGORA2 Helicobacter pylori HLJHP253: Methionine and cysteine metabolism
Organism: Helicobacter pylori HLJHP253
13 reactions and 13 genes.
Reactions are grouped by the subsystem they have in other AGORA2 strains.

- hydrogen cyanide + 3-mercaptopyruvate → proton + Pyruvate + thiocyanate in the cytoplasm. 3-Mercaptopyruvate Sulfurtransferase (EC 2.8.1.2), encoded by WP_025447773.1 or WP_001155623.1 or B444_RS0100640.
- L-Methionine Sulfoxide + Reduced thioredoxin ⇌ Water + L-methionine + Oxidized thioredoxin in the cytoplasm. L-methionine-S-oxide reductase, reversible (EC 1.8.4.13, 1.8.4.14), encoded by B444_RS0104530.
- ATP + Water + L-methionine → S-Adenosyl-L-methionine + hydrogenphosphate + Diphosphate in the cytoplasm. Methionine Adenosyltransferase (EC 2.5.1.6), encoded by B444_RS0104675.
- 3 S-Adenosyl-L-methionine ⇌ 3 5-Methylthioadenosine + 4 proton + Nicotianamine in the cytoplasm. S-adenosyl-L-methionine:S-adenosyl-L-methionine 3-amino-3-carboxypropyltransferase, encoded by WP_017284160.1.
- O-Acetyl-L-serine + Reduced thioredoxin + thiosulfate(2-) ⇌ Acetate + L-cysteine + proton + Sulfite + Oxidized thioredoxin in the cytoplasm. cysteine synthase (Thiosulfate) (EC 2.5.1.47), encoded by WP_017284160.1.
- L-cysteine + Water → Hydrogen sulfide + Ammonium + Pyruvate in the cytoplasm. Cysteine Desulfhydrase (EC 4.4.1.1), encoded by B444_RS0105155 or WP_017284159.1.
- O-Acetyl-L-serine + Hydrogen sulfide → Acetate + L-cysteine + proton in the cytoplasm. cysteine synthase (EC 2.5.1.47), encoded by 1214223.3.884_8.peg.
- 3-mercaptopyruvate + Sulfite → Pyruvate + thiosulfate(2-) in the cytoplasm. 3-Mercaptopyruvate:Cyanide Sulfurtransferase (EC 2.8.1.2), encoded by WP_001155623.1 or B444_RS0100640 or WP_025447773.1.
- S-Ribosyl-L-homocysteine → 4,5-dihydroxy-2,3-pentanedione + L-homocysteine in the cytoplasm. S-ribosylhomocysteine cleavage enzyme (EC 4.4.1.21), encoded by WP_000856646.1 or B444_RS0105150.
- L-homocysteine + L-serine → L-cystathionine + Water in the cytoplasm. Cystathionine Beta-Synthase (EC 4.2.1.22), encoded by 1214223.3.884_8.peg.
- L-cystathionine + Water → 2-Oxobutanoate + L-cysteine + Ammonium in the cytoplasm. Cystathionine G-Lyase (EC 4.4.1.1), encoded by B444_RS0105155.
- Acetyl-CoA + L-serine → O-Acetyl-L-serine + Coenzyme A in the cytoplasm. Serine acetyltransferase (EC 2.3.1.30), encoded by 1214223.3.1273_1.peg.
- L-serine → Ammonium + Pyruvate in the cytoplasm. L-Serine Ammonia-Lyase Ec:4.3.1.17, encoded by B444_RS0105020 and B444_RS0105020.

Genes: WP_017284160.1, B444_RS0105155, WP_017284159.1, 1214223.3.884_8.peg, WP_001155623.1, B444_RS0100640, WP_025447773.1, B444_RS0104675, B444_RS0104530, WP_000856646.1, B444_RS0105150, 1214223.3.1273_1.peg, B444_RS0105020